Phenylobacterium-zucineum (paromita98/RECONSTRUCTION-OF-GENOME-SCALE-METABOLIC-MODEL): trans-caffeate degradation (aerobic)
Organism: Phenylobacterium zucineum
8 reactions and 10 genes.

reaction | equation | compartment | EC | gene rule | PMID
rxn01182_c0: 4-Coumarate:CoA ligase (AMP-forming) | ATP + CoA + 4-Coumarate => H+ + AMP + PPi + 4-Coumaroyl-CoA | cytosol | 6.2.1.12 | NC_011144_1_1290457_1292223 or NC_011144_1_2892896_2891127 or NC_011144_1_2937175_2938998 or NC_011144_1_604156_602423 | -
rxn01427_c0: Caffeate:CoA ligase (AMP-forming) | ATP + CoA + Caffeate => H+ + AMP + PPi + Caffeoyl-CoA | cytosol | 6.2.1.12 | NC_011144_1_1290457_1292223 or NC_011144_1_2892896_2891127 or NC_011144_1_2937175_2938998 or NC_011144_1_604156_602423 | -
rxn01571_c0: Ferulate:CoA ligase (AMP-forming) | ATP + CoA + Ferulate => H+ + AMP + PPi + Feruloyl-CoA | cytosol | 6.2.1.12 | NC_011144_1_1290457_1292223 or NC_011144_1_1326487_1327887 or NC_011144_1_1526219_1527736 or NC_011144_1_2136872_2138410 or NC_011144_1_2881995_2880433 or NC_011144_1_2892896_2891127 or NC_011144_1_2937175_2938998 or NC_011144_1_3738622_3737087 or NC_011144_1_604156_602423 | -
rxn01590_c0: Sinapate:CoA ligase (AMP-forming) | ATP + CoA + Sinapate => H+ + AMP + PPi + Sinapoyl-CoA | cytosol | 6.2.1.12 | NC_011144_1_1290457_1292223 or NC_011144_1_2892896_2891127 or NC_011144_1_2937175_2938998 or NC_011144_1_604156_602423 | -
rxn01613_c0: trans-Cinnamate:CoA ligase (AMP-forming) | ATP + CoA + (E)-Cinnamate => H+ + AMP + PPi + Cinnamoyl-CoA | cytosol | 6.2.1.12 | NC_011144_1_1290457_1292223 or NC_011144_1_2892896_2891127 or NC_011144_1_2937175_2938998 or NC_011144_1_604156_602423 | -
rxn03969_c0: vanillin:NAD oxidoreductase | H2O + NAD + Vanillin => 2 H+ + NADH + Vanillate | cytosol | 1.2.1.67 | NC_011144_1_2233684_2232263 | -
rxn04437_c0: 4-coumarate:CoA ligase (AMP-forming) | ATP + CoA + 5-Hydroxyferulate => AMP + PPi + 5-Hydroxyferuloyl-CoA | cytosol | 6.2.1.12 | NC_011144_1_1290457_1292223 or NC_011144_1_2892896_2891127 or NC_011144_1_2937175_2938998 or NC_011144_1_604156_602423 | -
rxn12681_c0: Vanillin: NAD oxidoreductase (34dhbald) | H2O + NAD + Protocatechualdehyde <=> H+ + NADH + Protocatechuate | cytosol | 1.2.1.67 | NC_011144_1_2233684_2232263 | -

Genes: NC_011144_1_1290457_1292223, NC_011144_1_2892896_2891127, NC_011144_1_2937175_2938998, NC_011144_1_604156_602423, NC_011144_1_1326487_1327887, NC_011144_1_1526219_1527736, NC_011144_1_2136872_2138410, NC_011144_1_2881995_2880433, NC_011144_1_3738622_3737087, NC_011144_1_2233684_2232263